NAD Metabolism in an organism or community that the file does not name
Subsystem of D_piger (behzadk/ParaGEM), a genome-scale metabolic model of an organism or community that the file does not name. It holds 4 reactions and 2 genes.
The model file names no subsystems; reactions are grouped by the subsystem or pathway that their identifiers have in BiGG, VMH, KEGG or MetaCyc, so a group may be only a fragment of its pathway.

1. Nicotinate-mononucleotide adenylyltransferase (NADS2), EC 6.3.5.1
   ATP + Deamino-NAD+ + L-Glutamine + H2O -> AMP + L-Glutamate + H+ + NAD+ + Diphosphate  (cytosol)
   Genes: EEB33573_1

2. Purine nucleoside phosphorylase (PNP), EC 2.4.2.1
   Phosphate + N Ribosylnicotinamide C11H15N2O5 <-> H+ + Nicotinamide + Alpha-D-Ribose 1-phosphate  (cytosol)
   Genes: EEB32883_1

3. Nucleotide phosphatase (NP1), EC 2.4.2.1
   H+ + Nicotinate + Alpha-D-Ribose 1-phosphate -> Phosphate + Nicotinate D-ribonucleoside  (cytosol)
   Genes: EEB32883_1

4. Nicotinate D-ribonucleotide synthase (ATP) (NICRNS), EC 2.7.1.173
   ATP + Nicotinate D-ribonucleoside -> ADP + H+ + Nicotinate D-ribonucleotide  (cytosol)